A KEGG organism pathway
Organism: Brucella sp. JSBI001 (Prokaryotes > Bacteria > Alphaproteobacteria > Brucella)
The steps and any description are KEGG's general ones. This genome's genes are matched to them by orthology.
Only part of this genome's gene assignments is listed here.

Reactions
  L-Methionine => S-Adenosyl-L-methionine. Orthophosphate + Diphosphate + S-Adenosyl-L-methionine <=> ATP + L-Methionine + H2O (R00177, EC 2.5.1.6). Catalysed by S-adenosylmethionine synthetase: metK (LJ361_22785).

This pathway is Biosynthesis of various plant secondary metabolites - Brucella sp. JSBI001.
KEGG pathway bruc00999
Class: Metabolism > Biosynthesis of other secondary metabolites
